H_parainfluenzae (behzadk/ParaGEM): Valine, leucine, and isoleucine metabolism
Organism: an organism or community that the file does not name
15 reactions and 13 genes.
The model file names no subsystems; reactions are grouped by the subsystem or pathway that their identifiers have in BiGG, VMH, KEGG or MetaCyc, so a group may be only a fragment of its pathway.

reaction | equation | compartment | EC | gene rule | PMID
ACLS: Acetolactate synthase | H+ + 2 Pyruvate => (S)-2-Acetolactate + CO2 | cytosol | 2.2.1.6 | (EGC72052_1 and EGC72053_1) or (EGC73188_1 and EGC73189_1) | -
KARA1: Ketol-acid reductoisomerase (2,3-dihydroxy-3-methylbutanoate) | (R)-2,3-Dihydroxy-3-methylbutanoate + Nicotinamide adenine dinucleotide phosphate <=> (S)-2-Acetolactate + H+ + Nicotinamide adenine dinucleotide phosphate - reduced | cytosol | 1.1.1.86 | EGC73108_1 | -
DHAD1: Dihydroxy-acid dehydratase (2,3-dihydroxy-3-methylbutanoate) | (R)-2,3-Dihydroxy-3-methylbutanoate => 3-Methyl-2-oxobutanoate + H2O | cytosol | 4.2.1.9 | EGC73192_1 | -
IPPS: 2-isopropylmalate synthase | 3-Methyl-2-oxobutanoate + Acetyl-CoA + H2O => 3-Carboxy-3-hydroxy-4-methylpentanoate + Coenzyme A + H+ | cytosol | 2.3.3.13 | EGC71532_1 | -
IPPMIb: 2-isopropylmalate hydratase | 2-Isopropylmaleate + H2O <=> 3-Carboxy-3-hydroxy-4-methylpentanoate | cytosol | 4.2.1.33 | EGC71534_1 and EGC71535_1 | -
VALTA: Valine transaminase | 2-Oxoglutarate + L-Valine <=> 3-Methyl-2-oxobutanoate + L-Glutamate | cytosol | 2.6.1.6 | EGC72414_1 | -
ILETA: Isoleucine transaminase | 2-Oxoglutarate + L-Isoleucine <=> (S)-3-Methyl-2-oxopentanoate + L-Glutamate | cytosol | 2.6.1.42 | EGC72414_1 | -
LEUTA: Leucine transaminase | 2-Oxoglutarate + L-Leucine <=> 4-Methyl-2-oxopentanoate + L-Glutamate | cytosol | 2.6.1.67 | EGC72414_1 | -
IPMD: 3-isopropylmalate dehydrogenase | 3-Carboxy-2-hydroxy-4-methylpentanoate + Nicotinamide adenine dinucleotide => 3-Carboxy-4-methyl-2-oxopentanoate + H+ + Nicotinamide adenine dinucleotide - reduced | cytosol | 1.1.1.85 | EGC71533_1 | -
OMCDC: 2-Oxo-4-methyl-3-carboxypentanoate decarboxylation | 3-Carboxy-4-methyl-2-oxopentanoate + H+ => 4-Methyl-2-oxopentanoate + CO2 | cytosol | 1.1.1.85 | EGC71533_1 (can also be spontaneous) | -
IPPMIa: 3-isopropylmalate dehydratase | 3-Carboxy-2-hydroxy-4-methylpentanoate <=> 2-Isopropylmaleate + H2O | cytosol | 4.2.1.33 | EGC71534_1 and EGC71535_1 | -
THRD_L: L-threonine deaminase | L-Threonine => 2-Oxobutanoate + Ammonium | cytosol | 4.3.1.19 | EGC71547_1 or EGC73193_1 | -
ACHBS: 2-aceto-2-hydroxybutanoate synthase | 2-Oxobutanoate + H+ + Pyruvate => (S)-2-Aceto-2-hydroxybutanoate + CO2 | cytosol | 2.2.1.6 | (EGC72052_1 and EGC72053_1) or (EGC73188_1 and EGC73189_1) | -
KARA2: Ketol-acid reductoisomerase (2-Acetolactate) | (S)-2-Aceto-2-hydroxybutanoate + H+ + Nicotinamide adenine dinucleotide phosphate - reduced <=> (R)-2,3-Dihydroxy-3-methylpentanoate + Nicotinamide adenine dinucleotide phosphate | cytosol | 1.1.1.86 | EGC73108_1 | -
DHAD2: Dihydroxy-acid dehydratase (2,3-dihydroxy-3-methylpentanoate) | (R)-2,3-Dihydroxy-3-methylpentanoate => (S)-3-Methyl-2-oxopentanoate + H2O | cytosol | 4.2.1.9 | EGC73192_1 | -